bg11-EX_photon_e:478.046-control_6h_30Context_Model (extrevaro/e-merlin), a genome-scale metabolic model of an organism or community that the file does not name: subsystems with one or two reactions
The model file names no subsystems; reactions are grouped by the subsystem or pathway that their identifiers have in BiGG, VMH, KEGG or MetaCyc, so a group may be only a fragment of its pathway.

Tyrosine metabolism
1. 4 Hydroxyphenylpyruvateoxygen oxidoreductase, EC 1.13.11.27
   3-(4-Hydroxyphenyl)pyruvate + O2 → Homogentisate C8H7O4 + CO2  (cytosol)
   Genes: SGL_RS15355

beta-Alanine metabolism
1. Beta-Aminopropion aldehyde NAD+ oxidoreductase
   H2O + NAD+ + Beta-Aminopropion aldehyde → 2 H+ + NADH + Beta-Alanine  (cytosol)
   Genes: SGL_RS15360

Amino Acid Metabolism
1. L-alanine dehydrogenase, EC 1.4.1.1
   H+ + NADH + Pyruvate + Ammonium → H2O + NAD+ + L-Alanine  (cytosol)
   Genes: SGL_RS02960
2. Ornithine transacetylase, EC 2.3.1.35
   L-Glutamate + N2-Acetyl-L-ornithine ⇌ N-Acetyl-L-glutamate + Ornithine  (cytosol)
   Genes: SGL_RS10330

Tryptophan metabolism
1. Aldehyde dehydrogenase (indole-3-acetaldehyde, NAD), EC 1.2.1.3
   H2O + NAD+ + Indole 3 acetaldehyde C10H9NO → 2 H+ + NADH + Indole 3 acetate C10H8NO2  (cytosol)
   Genes: SGL_RS15360

Heme Degradation
1. Heme oxygenase 1, EC 1.14.99.3
   5 H+ + 3 NADPH + 3 O2 + Protoheme C34H30FeN4O4 → 3 H2O + 3 NADP+ + Biliverdin cytosol + Fe2+ + Carbon monoxide  (cytosol)
   Genes: SGL_RS03350 or SGL_RS10385
2. Nad(p)h biliverdin reductase, EC 1.3.1.24
   H+ + NADPH + Biliverdin cytosol → NADP+ + Bilirubin cytosol  (cytosol)
   Genes: SGL_RS02995

cyanophycin metabolism
1. Cyanophycinase
   2 H2O + Cyanophycin (multi-Larginyl-poli [L--aspartic acid]) polimer (n+2) → L-Aspartate + Cyanophycin (multi-Larginyl-poli [L--aspartic acid]) polimer (n) + L-Arginine  (cytosol)
   Genes: SGL_RS08655
2. Cyanophycin sinthetase
   2 ATP C10H12N5O13P3 + L-Aspartate + Cyanophycin (multi-Larginyl-poli [L--aspartic acid]) polimer (n) + L-Arginine → 2 ADP C10H12N5O10P2 + 2 H+ + 2 Phosphate + Cyanophycin (multi-Larginyl-poli [L--aspartic acid]) polimer (n+2)  (cytosol)
   Genes: SGL_RS08660

PHB byosynthesis
1. Acetoacetyl CoA reductase, EC 1.1.1.36
   H+ + NADPH + Acetoacetyl-CoA → NADP+ + (R)-3-Hydroxybutyryl-CoA  (cytosol)
   Genes: SGL_RS08625

ROS Detoxification
1. Catalase, EC 1.11.1.21, 1.11.1.6
   2 Hydrogen peroxide → 2 H2O + O2  (cytosol)
   Genes: SGL_RS09095

Cofactor and Prosthetic Group Biosynthesis, Porphyrin and Chlorophyll Metabolism
1. Cobaltochelatase, EC 6.6.1.2
   H2O + ATP C10H12N5O13P3 + Co2+ + Hydrogenobyrinate a,c diamide → ADP C10H12N5O10P2 + 2 H+ + Phosphate + Cob(II)yrinate a,c diamide  (cytosol)
   Genes: SGL_RS06070 or SGL_RS10270

Pyrimidine metabolism
1. DCTP deaminase, EC 3.5.4.13
   H2O + H+ + CTP C9H12N3O14P3 → Ammonium + UTP C9H11N2O15P3  (cytosol)
   Genes: SGL_RS10020
2. Pyruvate kinase(5), EC 2.7.1.40
   H+ + Phosphoenolpyruvate + IDP C10H11N4O11P2 → Pyruvate + ITP C10H11N4O14P3  (cytosol)
   Genes: SGL_RS07035 or SGL_RS15640

Purine metabolism
1. Adenine phosphoribosyltransferase, EC 2.4.2.7
   5-Amino-1-(5-Phospho-D-ribosyl)imidazole-4-carboxamide + Diphosphate ⇌ 5-Phospho-alpha-D-ribose 1-diphosphate + C04051  (cytosol)
   Genes: SGL_RS09235
2. Nucleoside diphosphate kinase  ATPIDP, EC 2.7.4.6
   ATP C10H12N5O13P3 + IDP C10H11N4O11P2 ⇌ ADP C10H12N5O10P2 + ITP C10H11N4O14P3  (cytosol)
   Genes: SGL_RS12365

Nucleotide Metabolism
1. CTP synthase  NH3, EC 6.3.4.2
   ATP C10H12N5O13P3 + Ammonium + UTP C9H11N2O15P3 → ADP C10H12N5O10P2 + 2 H+ + Phosphate + CTP C9H12N3O14P3  (cytosol)
   Genes: SGL_RS10805

IMP Biosynthesis
1. Phosphoribosylaminoimidazole carboxylase, EC 4.1.1.21
   CO2 + 5-amino-1-(5-phospho-D-ribosyl)imidazole ⇌ H+ + 5-amino-1-(5-phospho-D-ribosyl)imidazole-4-carboxylate  (cytosol)
   Genes: SGL_RS16805 and SGL_RS18210

Folate biosynthesis
1. Dihydroneopterin aldolase
   Dihydroneopterin → Glycolaldehyde + 2 Amino 4 hydroxy 6 hydroxymethyl 7 8 dihydropteridine C7H9N5O2  (cytosol)
   Genes: SGL_RS11510

Glycerolipid metabolism
1. D-Glyceraldehyde dehydrogenase, EC 1.2.1.3
   H2O + NAD+ + D-Glyceraldehyde ⇌ 2 H+ + NADH + (R)-Glycerate  (cytosol)
   Genes: SGL_RS15360

Glyoxylate Metabolism
1. Glycerate kinase, EC 2.7.1.31
   ATP C10H12N5O13P3 + (R)-Glycerate → ADP C10H12N5O10P2 + H+ + 3-Phospho-D-glycerate  (cytosol)
   Genes: SGL_RS06360
2. Glycolate dehydrogenase (NAD), EC 1.1.1.26, 1.1.1.29, 1.1.1.79
   NAD+ + Glycolate C2H3O3 → H+ + NADH + Glyoxylate  (cytosol)
   Genes: (SGL_RS03315 and SGL_RS04800 and SGL_RS09800) or (SGL_RS03315 and SGL_RS04800 and SGL_RS13765)

Glutathione metabolism
1. Glutathione peridoxase, EC 1.11.1.9
   Hydrogen peroxide + 2 Reduced glutathione ⇌ 2 H2O + Oxidized glutathione  (cytosol)
   Genes: SGL_RS08615 or SGL_RS11045

Riboflavin metabolism
1. GTP cyclohydrolase II
   3 H2O + GTP C10H12N5O14P3 → 2 H+ + Diphosphate + 2 5 Diamino 6 hydroxy 4 5 phosphoribosylamino pyrimidine C9H14N5O8P + Formate  (cytosol)
   Genes: SGL_RS10240
2. Diaminohydroxyphosphoribosylaminopyrimidine deaminase
   H2O + H+ + 2 5 Diamino 6 hydroxy 4 5 phosphoribosylamino pyrimidine C9H14N5O8P → Ammonium + 5-Amino-6-(5'-phosphoribosylamino)uracil  (cytosol)
   Genes: SGL_RS13965

Methylglyoxal Metabolism
1. Hydroxyacylglutathione hydrolase, EC 3.1.2.6
   H2O + (R)-S-Lactoylglutathione → H+ + Reduced glutathione + D-Lactate  (cytosol)
   Genes: SGL_RS03800 or SGL_RS08475

Cholesterol metabolism
1. Farnesyltranstransferase, EC 2.5.1.29
   Farnesyl diphosphate + Isopentenyl diphosphate → Diphosphate + Geranylgeranyl diphosphate C20H33O7P2  (cytosol)
   Genes: SGL_RS02445

Central Metabolism
1. Glycerol-3-phosphate dehydrogenase (FAD), EC 1.1.5.3, 1.1.99.5
   FAD + Glycerol 3-phosphate → Dihydroxyacetone phosphate + FADH2  (cytosol)
   Genes: SGL_RS11080
2. Ribulose-bisphosphate carboxylase, EC 4.1.1.39
   H2O + CO2 + D-Ribulose 1,5-bisphosphate → 2 H+ + 2 3-Phospho-D-glycerate  (cytosol)
   Genes: SGL_RS13415 and SGL_RS13425

Butanoate metabolism
1. HCO3 equilibration reaction, EC 4.2.1.1
   H2O + CO2 ⇌ H+ + Bicarbonate  (cytosol)
   Genes: SGL_RS10110 or SGL_RS13835

Glyoxylate and dicarboxylate metabolism
1. 2-dehydro-3-deoxy-phosphogluconate aldolase, EC 4.1.3.16, 4.1.3.42
   4 Hydroxy 2 oxoglutarate C5H4O6 ⇌ Pyruvate + Glyoxylate  (cytosol)
   Genes: SGL_RS15700
2. Glyoxylate dehydrogenase, EC 1.2.3.5
   H2O + O2 + Glyoxylate ⇌ H+ + Hydrogen peroxide + Oxalate  (cytosol)
   Genes: SGL_RS11230

NAD Metabolism
1. NMN synthetase, EC 2.4.2.12
   H+ + 5-Phospho-alpha-D-ribose 1-diphosphate + Nicotinamide → Diphosphate + NMN C11H14N2O8P  (cytosol)
   Genes: SGL_RS16035
2. Nicotinate-mononucleotide adenylyltransferase, EC 6.3.5.1
   H2O + ATP C10H12N5O13P3 + L-Glutamine + Deamino-NAD+ → H+ + NAD+ + Diphosphate + L-Glutamate + AMP C10H12N5O7P  (cytosol)
   Genes: SGL_RS11255

Inositol phosphate metabolism
1. Myo Inositol 1 phosphate synthase, EC 5.5.1.4
   D-Glucose 6-phosphate → 1D-myo-Inositol 1-phosphate  (cytosol)
   Genes: SGL_RS06335 or SGL_RS09150

Starch and sucrose metabolism
1. Alpha glucosidase, EC 3.2.1.20
   H2O + Maltose C12H22O11 → 2 D-Glucose  (cytosol)
   Genes: SGL_RS03010

Nucleotides
1. Nucleoside-diphosphate kinase (ATP dIDP), EC 2.7.4.6
   ATP C10H12N5O13P3 + DIDP; 2'-deoxyinosine-5'-diphosphate(3-) ⇌ ADP C10H12N5O10P2 + DITP(4-)  (cytosol)
   Genes: SGL_RS12365
2. Sulfate adenylyltransferase, EC 2.7.7.4
   ATP C10H12N5O13P3 + H+ + Sulfate → Adenosine 5'-phosphosulfate + Diphosphate  (cytosol)
   Genes: SGL_RS11000

Cofactor biosynthesis: Vitamin B12
1. Precorrin 5 <=> Precorrin 6X, EC 2.1.1.152
   H2O + S-Adenosyl-L-methionine + Precorrin 5 → H+ + Acetate + S-Adenosyl-L-homocysteine + Precorrin 6A  (cytosol)
   Genes: SGL_RS06435
2. Precorrin-8X methylmutase, EC 5.4.99.61
   H+ + Precorrin 8 → Hydrogenobyrinate  (cytosol)
   Genes: SGL_RS10490 or SGL_RS11320 or SGL_RS16080

Gluconeogenesis
1. Pyruvate dehydrogenase (lipoamide), EC 1.2.4.1
   H+ + Pyruvate + Lipoamide C8H15NOS2 → CO2 + S-Acetyldihydrolipoamide  (cytosol)
   Genes: SGL_RS06345

Polyprenyl Metabolism
1. Decaprenyl synthase, EC 2.5.1.91
   Farnesyl diphosphate + 7 Isopentenyl diphosphate → 7 Diphosphate + All trans Decaprenyl diphosphate  (cytosol)
   Genes: SGL_RS16700
2. Undecaprenyl-diphosphate synthase
   Isopentenyl diphosphate + All trans Decaprenyl diphosphate → Diphosphate + Undecaprenyl diphosphate  (cytosol)
   Genes: SGL_RS16700

Tetrahydrobiopterin
1. 6-pyruvoyltetrahydropterin synthase, EC 4.2.3.12
   2-Amino-4-hydroxy-6-(erythro-1,2,3-trihydroxypropyl)dihydropteridine triphosphate → Inorganic triphosphate + 6-Pyruvoyl-5,6,7,8-tetrahydropterin  (cytosol)
   Genes: SGL_RS08710

Carbon fixation
1. Ribulose-bisphosphate carboxylase, EC 1.13.11, 4.1.1.39
   O2 + D-Ribulose 1,5-bisphosphate → 2 H+ + 3-Phospho-D-glycerate + 2-Phosphoglycolate  (cytosol)
   Genes: SGL_RS13415 and SGL_RS13425

Sulfur Cysteine and methionine metabolism
1. Ferredoxin-sulfite reductase, EC 1.8.7.1
   8 H+ + 6 Reduced ferredoxin + Sulfite → 3 H2O + 6 Oxidized ferredoxin + Hydrogen sulfide  (cytosol)
   Genes: SGL_RS03380

Terpenoid Biosynthesis
1. Geranylgeranyl diphosphate reductase, EC 1.3.1.83
   3 H+ + 3 NADPH + Geranylgeranyl diphosphate C20H33O7P2 → 3 NADP+ + Phytyl diphosphate  (cytosol)
   Genes: SGL_RS11020

Transport: Thylakoid Membrane
1. O2 transport (diffusion), lumen
   O2 [thylakoid lumen] ⇌ O2 [cytosol]
2. H2O transport via diffusion (tilacoid)
   H2O [thylakoid lumen] ⇌ H2O [cytosol]
   Genes: SGL_RS08525

UREA CYCLE
1. Urease, EC 3.5.1.5
   H2O + 2 H+ + Urea CH4N2O → CO2 + 2 Ammonium  (cytosol)
   Genes: SGL_RS03920 and SGL_RS04405 and SGL_RS04480 and SGL_RS05890 and SGL_RS06645 and SGL_RS08455 and SGL_RS11790

Phylloquinone biosynthesis
1. Demethylphylloquinone methyltransferase, EC 2.1.1.163
   S-Adenosyl-L-methionine + Demethylphylloquinone → H+ + S-Adenosyl-L-homocysteine + Phylloquinone  (cytosol)
   Genes: SGL_RS03195

Biomass and maintenance functions
1. Autotrophic Biomass Ecuation
   48.7499 H2O [cytosol] + 53.4862 ATP C10H12N5O13P3 [cytosol] + 0.000335 NADPH [cytosol] + 0.00011167 NADP+ [cytosol] + 0.23149 L-Aspartate [cytosol] + 4.4667e-05 NADH [cytosol] + 0.0017867 NAD+ [cytosol] + 0.03327 Putrescine [cytosol] + 0.13259 GTP C10H12N5O14P3 [cytosol] + 0.000279 Acetyl-CoA [cytosol] + 0.0034222 Beta-Carotene [cytosol] + 3.1267e-05 Malonyl CoA C24H33N7O19P3S [cytosol] + 0.0029056 Zeaxanthin [cytosol] + 0.0025182 Echinenone [cytosol] + 0.27871 L-Glutamate [cytosol] + 0.000223 S-Adenosyl-L-methionine [cytosol] + 0.0001675 CoA [cytosol] + 0.090279 L-Methionine [cytosol] + 0.000223 10-Formyltetrahydrofolate [cytosol] + 0.00022333 Riboflavin C17H20N4O6 [cytosol] + 0.00022333 5,6,7,8-Tetrahydrofolate [cytosol] + 0.01136 Ammonium [cytosol] + 0.39075 L-Alanine [cytosol] + 0.25602 L-Glutamine [cytosol] + 0.021191 Chlorophyll a [cytosol] + 0.000223 Adenosylcobalamin [cytosol] + 0.0030293 Co2+ [cytosol] + 0.0015338 Digalactosyl-diacylglycerol(n-C16 1) [cytosol] + 7.8137e-05 1,2-Diacyl-3-beta-D-galactosyl-sn-glycerol (n-C18 0) [cytosol] + 0.0003552 Digalactosyl-diacylglycerol(n-C18 0) [cytosol] + 0.00072349 1,2-Diacyl-3-beta-D-galactosyl-sn-glycerol (n-C18 1) [cytosol] + 0.00046418 Digalactosyl-diacylglycerol(n-C18 1) [cytosol] + 0.00072349 1,2-Diacyl-3-beta-D-galactosyl-sn-glycerol (n-C18 1) [cytosol] + 0.13735 UTP C9H11N2O15P3 [cytosol] + 0.00046418 Digalactosyl-diacylglycerol(n-C18 1) [cytosol] + 0.1241 CTP C9H12N3O14P3 [cytosol] + 0.0096572 1,2-Diacyl-3-beta-D-galactosyl-sn-glycerol (n-C18 2) [cytosol] + 0.0053017 Digalactosyl-diacylglycerol(n-C18 2) [cytosol] + 0.014397 1,2-Diacyl-3-beta-D-galactosyl-sn-glycerol (n-C18 3) [cytosol] + 0.011532 Digalactosyl-diacylglycerol(n-C18 3) [cytosol] + 7.2349e-05 1,2-Diacyl-3-beta-D-galactosyl-sn-glycerol (n-C18 3) [cytosol] + 0.00015136 Digalactosyl-diacylglycerol(n-C18 3) [cytosol] + 0.00043409 1,2-Diacyl-3-beta-D-galactosyl-sn-glycerol (n-C18 4) [cytosol] + 0.000223 Chorismate [cytosol] + 0.00062563 Digalactosyl-diacylglycerol(n-C18 4) [cytosol] + 0.045834 L-Cysteine [cytosol] + 0.23195 L-Arginine [cytosol] + 0.1926 L-Lysine [cytosol] + 0.18658 L-Asparagine [cytosol] + 0.33982 Glycine [cytosol] + 0.0002233 5,10-Methylenetetrahydrofolate [cytosol] + 0.21031 Glycogen C6H10O5 [cytosol] + 0.024022 DCTP C9H12N3O13P3 [cytosol] + 0.030329 1,2-Diacyl-3-beta-D-galactosyl-sn-glycerol (n-C16) [cytosol] + 0.020767 Digalactosyl-diacylglycerol(n-C16) [cytosol] + 0.0017653 1,2-Diacyl-3-beta-D-galactosyl-sn-glycerol (n-C16 1) [cytosol] + 0.000223 Reduced glutathione [cytosol] + 0.0075733 Magnesium [cytosol] + 0.006816 Fe2+ [cytosol] + 0.00022333 Protoheme C34H30FeN4O4 [cytosol] + 0.000223 Heme O C49H56FeN4O5 [cytosol] + 0.0002233 FAD [cytosol] + 0.000223 Heme A C49H55FeN4O6 [cytosol] + 0.085649 L-Histidine [cytosol] + 0.024092 DGTP C10H12N5O13P3 [cytosol] + 0.026402 DTTP C10H13N2O14P3 [cytosol] + 0.026311 DATP C10H12N5O12P3 [cytosol] + 0.0016142 Gamma-Carotene [cytosol] + 0.28889 L-Isoleucine [cytosol] + 0.23611 L-Proline [cytosol] + 0.26713 L-Serine [cytosol] + 0.52501 L-Leucine [cytosol] + 0.025228 Peptidoglycan subunit of Synechocystis sp. PCC8603 [periplasm] + 0.025228 Lipid A Disaccharide [cytosol] + 5.353e-05 Undecaprenyl diphosphate [cytosol] + 0.0079965 Phosphatidylglycerol (dihexadecanoyl, n-C16:0) [cytosol] + 0.000223 5-Methyltetrahydrofolate [cytosol] + 0.00013632 Phosphatidylglycerol (dihexadec-9-enoyl, n-C16:1) [cytosol] + 0.00027416 Phosphatidylglycerol (dioctadecanoyl, n-C18:0) [cytosol] + 0.00051025 Phosphatidylglycerol (dioctadec-11-enoyl, n-C18:1) [cytosol] + 0.00051025 Phosphatidylglycerol (dioctadec-9-enoyl, n-C18 1) [cytosol] + 0.0051823 Phosphatidylglycerol (dioctadec-9-12-dienoyl, n-C18 2) [cytosol] + 1e-06 Phosphatidylglycerol (dioctadec-6-9-12-trienoyl, n-C18 3) [cytosol] + 0.0012947 Phosphatidylglycerol (dioctadec-9-12-15-trienoyl, n-C18 3) [cytosol] + 0.003787 Sulfate [cytosol] + 1e-06 Phosphatidylglycerol (dioctadec-6-9-12-15-tetraenoyl, n-C18 4) [cytosol] + 0.18473 L-Phenylalanine [cytosol] + 0.31019 L-Valine [cytosol] + 0.0067443 Spermidine [cytosol] + 0.0016444 Phylloquinone [cytosol] + 0.023887 Sulfoquinovosyldiacylglycerol (n-C16 0) [cytosol] + 0.0027596 Sulfoquinovosyldiacylglycerol (n-C16 1) [cytosol] + 0.00025246 Sulfoquinovosyldiacylglycerol (n-C18 3) [cytosol] + 0.00052434 Sulfoquinovosyldiacylglycerol (n-C18 0) [cytosol] + 0.0030684 Sulfoquinovosyldiacylglycerol (n-C18 1) [cytosol] + 0.0030684 Sulfoquinovosyldiacylglycerol (n-C18 1) [cytosol] + 0.0081564 Sulfoquinovosyldiacylglycerol (n-C18 2) [cytosol] + 0.00034956 Sulfoquinovosyldiacylglycerol (n-C18 3) [cytosol] + 1e-06 Sulfoquinovosyldiacylglycerol (n-C18 4) [cytosol] + 0.003787 Sodium [cytosol] + 9.8267e-05 Succinyl-CoA [cytosol] + 0.25278 L-Threonine [cytosol] + 0.13426 L-Tyrosine [cytosol] + 1.4478e-05 Gamma-Tocopherol [cytosol] + 0.00026324 Alpha-Tocopherol [cytosol] + 0.00022376 Delta-Tocopherol [cytosol] + 1.4478e-05 Beta-Tocopherol [cytosol] + 0.1692 Potassium [cytosol] + 0.071297 L-Tryptophan [cytosol] + 0.0030293 Molybdate [cytosol] + 0.006816 Iron (Fe3+) [cytosol] + 0.003029 Manganese [cytosol] + 0.003008 Copper [cytosol] + 0.003008 Zinc [cytosol] + 0.004512 Calcium [cytosol] → 53.35 ADP C10H12N5O10P2 [cytosol] + 53.35 H+ [cytosol] + 0.63107 Diphosphate [cytosol] + 53.3462 Phosphate [cytosol]

Calvin cycle/Pentose phosphate pathway
1. Phosphoribulokinase, EC 2.7.1.19
   ATP C10H12N5O13P3 + D-Ribulose 5-phosphate → ADP C10H12N5O10P2 + H+ + D-Ribulose 1,5-bisphosphate  (cytosol)
   Genes: SGL_RS11625

Photorespiration/Glyoxylate Degredation
1. Oxalate decarboxylase, EC 4.1.1.2
   H+ + Oxalate → CO2 + Formate  (cytosol)
   Genes: SGL_RS06890

Amino acid metabolism: Cysteine and Methionine metabolism
1. DNA (cytosine-5-)-methyltransferase, EC 2.1.1.37
   S-Adenosyl-L-methionine + DNA → H+ + S-Adenosyl-L-homocysteine + DNA 5-methylcytosine  (cytosol)
   Genes: SGL_RS13525

Glycogen and sucrose metabolism
1. Sucrose phosphate synthase, EC 2.4.1.14
   D-Fructose 6-phosphate + UDPglucose → H+ + UDP C9H11N2O12P2 + Sucrose 6-phosphate  (cytosol)
   Genes: SGL_RS16460
2. Sucrose-phosphate phosphatase, EC 3.1.3.24
   H2O + Sucrose 6-phosphate → Phosphate + Sucrose C12H22O11  (cytosol)
   Genes: SGL_RS11425

Phenylalanine metabolism
1. Phenylpyruvate:oxygen oxidoreductase (hydroxylating,decarboxylating), EC 1.13.11.27
   O2 + Phenylpyruvate → CO2 + 2-Hydroxyphenylacetate  (cytosol)
   Genes: SGL_RS15355

Urea cycle/amino group metabolism
1. Arginase, EC 3.5.3.1
   H2O + L-Arginine → Urea CH4N2O + Ornithine  (cytosol)
   Genes: SGL_RS07800